Pathway: Microbial metabolism in diverse environments - Cupriavidus necator H16 (part 2 of 4)
KEGG pathway reh01120
Organism: Cupriavidus necator H16 (Prokaryotes > Bacteria > Betaproteobacteria > Cupriavidus)
The steps and any description are KEGG's general ones. This genome's genes are matched to them by orthology.

Phenylacetate degradation, phenylaxetate => acetyl-CoA/succinyl-CoA (module M00878, partly present):
7. 5-Carboxy-2-pentenoyl-CoA <=> (3S)-3-Hydroxyadipyl-CoA. 5-Carboxy-2-pentenoyl-CoA + H2O <=> (3S)-3-Hydroxyadipyl-CoA (R06942, EC 4.2.1.17). Catalysed by enoyl-CoA hydratase: H16_A1889, h16_A3307 (H16_A3307).
8. (3S)-3-Hydroxyadipyl-CoA <=> 3-Oxoadipyl-CoA. (3S)-3-Hydroxyadipyl-CoA + NAD+ <=> 3-Oxoadipyl-CoA + NADH + H+ (R06941, EC 1.1.1.157). Catalysed by 3-hydroxybutyryl-CoA dehydrogenase: paaH1 (H16_A0282), paaH2 (H16_A1102), h16_B1652 (H16_B1652).
9. 3-Oxoadipyl-CoA <=> Succinyl-CoA. Succinyl-CoA + Acetyl-CoA <=> CoA + 3-Oxoadipyl-CoA (R00829, EC 2.3.1.16, 2.3.1.174). Catalysed by acetyl-CoA acyltransferase: h16_A1528 (H16_A1528), h16_A1887 (H16_A1887), h16_B0662 (H16_B0662), h16_B0668 (H16_B0668), h16_B0759 (H16_B0759), h16_A0462 (H16_A0462), h16_A1290 (H16_A1290); 3-oxoadipyl-CoA thiolase: pcaF (H16_B0200).

Denitrification, nitrate => nitrogen (module M00529, partly present):
1. Nitrate <=> Nitrite. Reaction R00798 (narG2, narG, narH2, narH, h16_B0776, narI2, narI, napA, napB), as in step 1 of module M00530.
- Alternative to step 1: Nitrate => Nitrite. Reaction R03071 (napA), as in step 1 of module M00530.
2. Nitrite <=> Nitric oxide. Nitric oxide + H2O + Ferricytochrome c <=> Nitrite + Ferrocytochrome c + H+ (R00783, EC 1.7.2.1). Catalysed by nitrite reductase (NO-forming) / hydroxylamine reductase: nirS (H16_B2277). Alternatively: Nitric oxide + H2O + Oxidized azurin <=> Nitrite + Reduced azurin + H+ (R00785, EC 1.7.2.1). Catalysed by nitrite reductase (NO-forming) / hydroxylamine reductase: nirS.
3. Nitric oxide <=> Nitrous oxide. 2 Nitric oxide + 2 Ferrocytochrome c + 2 H+ <=> Nitrous oxide + 2 Ferricytochrome c + H2O (R00294, EC 1.7.2.5). Catalysed by nitric oxide reductase subunit B: norB2 (H16_B2323), norB (PHG244).
4. Nitrous oxide <=> Nitrogen. Nitrogen + 2 Ferricytochrome c + H2O <=> Nitrous oxide + 2 Ferrocytochrome c + 2 H+ (R02804, EC 1.7.2.4). Catalysed by nitrous-oxide reductase: nosZ (PHG252).

Trans-cinnamate degradation, trans-cinnamate => acetyl-CoA (module M00545, partly present):
1. trans-Cinnamate <=> cis-3-(3-Carboxyethenyl)-3,5-cyclohexadiene-1,2-diol. trans-Cinnamate + Oxygen + NADH + H+ <=> cis-3-(3-Carboxyethenyl)-3,5-cyclohexadiene-1,2-diol + NAD+ (R06783, EC 1.14.12.19). Catalysed by 3-phenylpropionate/trans-cinnamate dioxygenase ferredoxin reductase component: h16_A1630 (H16_A1630), h16_B0802 (H16_B0802); 3-phenylpropionate/trans-cinnamate dioxygenase ferredoxin component: h16_B0803 (H16_B0803), sufR (H16_B1518).
2. cis-3-(3-Carboxyethenyl)-3,5-cyclohexadiene-1,2-diol <=> trans-2,3-Dihydroxycinnamate. Reaction R06785. No gene is listed for this step.
3. From the substrate of step 1: trans-Cinnamate => trans-3-Hydroxycinnamate. Reaction R06781. No gene is listed for this step.
4. trans-3-Hydroxycinnamate <=> trans-2,3-Dihydroxycinnamate. trans-3-Hydroxycinnamate + Oxygen + NADH + H+ <=> trans-2,3-Dihydroxycinnamate + H2O + NAD+ (R06787, EC 1.14.13.127). Catalysed by 3-(3-hydroxy-phenyl)propionate hydroxylase: h16_B0971 (H16_B0971), h16_B1546 (H16_B1546), h16_B2557 (H16_B2557).
5. trans-2,3-Dihydroxycinnamate <=> 2-Hydroxy-6-ketononatrienedioate. Reaction R06788. No gene is listed for this step.
6. 2-Hydroxy-6-ketononatrienedioate <=> 2-Hydroxy-2,4-pentadienoate. Reaction R06789. No gene is listed for this step.
7. 2-Hydroxy-2,4-pentadienoate <=> 4-Hydroxy-2-oxopentanoate. Reaction R02601 (mhpD3, h16_B1174, mhpD1, bphH), as in step 5 of module M00569.
8. 4-Hydroxy-2-oxopentanoate <=> Acetaldehyde. Reaction R00750 (mhpE2, mhpE1, bpHI), as in step 6 of module M00569.
9. Acetaldehyde <=> Acetyl-CoA. Reaction R00228 (h16_A1806, mhpF, h16_B0596), as in step 7 of module M00569.

Benzoate degradation, cyclohexanecarboxylic acid =>pimeloyl-CoA (module M00540, partly present):
1. Cyclohexane-1-carboxylate <=> Cyclohexane-1-carbonyl-CoA. Cyclohexane-1-carboxylate + CoA + ATP <=> Cyclohexane-1-carbonyl-CoA + AMP + Diphosphate (R05620, EC 6.2.1.-). Catalysed by cyclohexanecarboxylate-CoA ligase: h16_B1693 (H16_B1693).
2. Cyclohexane-1-carbonyl-CoA <=> Cyclohex-1-ene-1-carbonyl-CoA. Cyclohexane-1-carbonyl-CoA + Acceptor <=> Cyclohex-1-ene-1-carbonyl-CoA + Reduced acceptor (R05619, EC 1.3.-.-). Catalysed by cyclohexanecarboxyl-CoA dehydrogenase: h16_B1694 (H16_B1694).
3. Cyclohex-1-ene-1-carbonyl-CoA <=> 2-Hydroxycyclohexane-1-carbonyl-CoA. Reaction R05600. No gene is listed for this step.
4. 2-Hydroxycyclohexane-1-carbonyl-CoA <=> 2-Oxocyclohexane-1-carbonyl-CoA. 2-Hydroxycyclohexane-1-carbonyl-CoA + NAD+ <=> 2-Oxocyclohexane-1-carbonyl-CoA + NADH + H+ (R05582, EC 1.1.1.-). Catalysed by 2-hydroxycyclohexanecarboxyl-CoA dehydrogenase: h16_B1696 (H16_B1696).
5. 2-Oxocyclohexane-1-carbonyl-CoA <=> Pimeloyl-CoA. 2-Oxocyclohexane-1-carbonyl-CoA + H2O <=> Pimeloyl-CoA (R05592, EC 3.1.2.-). Catalysed by 2-ketocyclohexanecarboxyl-CoA hydrolase: menB (H16_B1695).

Ectoine biosynthesis, aspartate => ectoine (module M00033, partly present):
1. L-Aspartate <=> 4-Phospho-L-aspartate. ATP + L-Aspartate <=> ADP + 4-Phospho-L-aspartate (R00480, EC 2.7.2.4). Catalysed by aspartate kinase: lysC (H16_A1225).
2. 4-Phospho-L-aspartate <=> L-Aspartate 4-semialdehyde. L-Aspartate 4-semialdehyde + Orthophosphate + NADP+ <=> 4-Phospho-L-aspartate + NADPH + H+ (R02291, EC 1.2.1.11). Catalysed by aspartate-semialdehyde dehydrogenase: asd (H16_A2618).
3. L-Aspartate 4-semialdehyde <=> L-2,4-Diaminobutanoate. L-Glutamate + L-Aspartate 4-semialdehyde <=> 2-Oxoglutarate + L-2,4-Diaminobutanoate (R06977, EC 2.6.1.76). Catalysed by diaminobutyrate-2-oxoglutarate transaminase: h16_B1692 (H16_B1692).
4. L-2,4-Diaminobutanoate <=> N(gamma)-Acetyldiaminobutyrate. Reaction R06978. No gene is listed for this step.
5. N(gamma)-Acetyldiaminobutyrate <=> Ectoine. Reaction R06979. No gene is listed for this step.

Galacturonate degradation, bacteria, galacturonate => pyruvate + glyceraldehyde-3P (module M00631, partly present):
1. D-Galacturonate <=> D-Tagaturonate. Reaction R01983. No gene is listed for this step.
2. D-Tagaturonate <=> D-Altronate. Reaction R02555. No gene is listed for this step.
3. D-Altronate <=> 2-Dehydro-3-deoxy-D-gluconate. D-Altronate <=> 2-Dehydro-3-deoxy-D-gluconate + H2O (R01540, EC 4.2.1.7). Catalysed by altronate dehydratase small subunit: h16_A1259 (H16_A1259); altronate dehydratase large subunit: h16_A1258 (H16_A1258).
4. 2-Dehydro-3-deoxy-D-gluconate <=> 2-Dehydro-3-deoxy-6-phospho-D-gluconate. ATP + 2-Dehydro-3-deoxy-D-gluconate <=> ADP + 2-Dehydro-3-deoxy-6-phospho-D-gluconate (R01541, EC 2.7.1.45). Catalysed by 2-dehydro-3-deoxygluconokinase: kdgK (H16_B1212), kguK (H16_B1812).
5. 2-Dehydro-3-deoxy-6-phospho-D-gluconate <=> Pyruvate + D-Glyceraldehyde 3-phosphate. Reaction R05605 (eda), as in step 4 of module M00008.

Dimethylsulfoniopropionate (DMSP) degradation, demethylation pathway, DMSP => methanethiol (module M00990, partly present):
1. S,S-Dimethyl-beta-propiothetin <=> 3-(Methylthio)propanoate. Reaction R10333. No gene is listed for this step.
2. 3-(Methylthio)propanoate <=> 3-(Methylthio)propanoyl-CoA. ATP + 3-(Methylthio)propanoate + CoA <=> AMP + Diphosphate + 3-(Methylthio)propanoyl-CoA (R10820, EC 6.2.1.44). Catalysed by 3-(methylthio)propionyl---CoA ligase: h16_A1519 (H16_A1519), h16_B1148 (H16_B1148).
3. 3-(Methylthio)propanoyl-CoA <=> 3-(Methylthio)acryloyl-CoA. 3-(Methylthio)propanoyl-CoA + Acceptor <=> 3-(Methylthio)acryloyl-CoA + Reduced acceptor (R11130, EC 1.3.99.41). Catalysed by 3-(methylsulfanyl)propanoyl-CoA dehydrogenase: acaD (H16_A0460), h16_A0816 (H16_A0816), h16_B1332 (H16_B1332).
4. 3-(Methylthio)acryloyl-CoA <=> Methanethiol + Acetaldehyde. Reaction R10936. No gene is listed for this step.

Further reactions:
- Acetyl-CoA <=> Malonyl-CoA. ATP + Acetyl-CoA + HCO3- <=> ADP + Orthophosphate + Malonyl-CoA (R00742, EC 6.4.1.2). Catalysed by acetyl-CoA carboxylase, biotin carboxylase subunit: accC2 (H16_A3172); acetyl-CoA carboxylase carboxyl transferase subunit alpha: accA1 (H16_A1223); acetyl-CoA carboxylase carboxyl transferase subunit beta: accD (H16_A2611); acetyl-CoA carboxylase biotin carboxyl carrier protein: accB (H16_A3171); acetyl-CoA/propionyl-CoA/long-chain acyl-CoA carboxylase, biotin carboxylase, biotin carboxyl carrier protein: h16_B1757 (H16_B1757).
- 3-Hydroxypropionyl-CoA <=> Propenoyl-CoA. 3-Hydroxypropionyl-CoA <=> Propenoyl-CoA + H2O (R03045, EC 4.2.1.17). Catalysed by enoyl-CoA hydratase: H16_A1889, h16_A3307.
- Propenoyl-CoA <=> Propanoyl-CoA. Propanoyl-CoA + NADP+ <=> Propenoyl-CoA + NADPH + H+ (R00919, EC 1.3.1.-). Catalysed by acrylyl-CoA reductase (NADPH): h16_A3330 (H16_A3330).
- Propanoyl-CoA <=> (S)-Methylmalonyl-CoA. ATP + Propanoyl-CoA + HCO3- <=> ADP + Orthophosphate + (S)-Methylmalonyl-CoA (R01859, EC 6.4.1.3). Catalysed by acetyl-CoA/propionyl-CoA/long-chain acyl-CoA carboxylase, biotin carboxylase, biotin carboxyl carrier protein: h16_B1757.
- (R)-Methylmalonyl-CoA <=> Succinyl-CoA (R00833, EC 5.4.99.2). Catalysed by methylmalonyl-CoA mutase: sbm2 (H16_A1949); methylmalonyl-CoA mutase, N-terminal domain: h16_B1842 (H16_B1842); methylmalonyl-CoA mutase, C-terminal domain: h16_B1841 (H16_B1841).
- 3-Methylfumaryl-CoA <=> (3S)-Citramalyl-CoA. 3-Methylfumaryl-CoA + H2O <=> (3S)-Citramalyl-CoA (R09282, EC 4.2.1.153). Catalysed by 3-methylfumaryl-CoA hydratase: h16_A2424 (H16_A2424), h16_B0679 (H16_B0679).
- Crotonoyl-CoA <=> (S)-3-Hydroxybutanoyl-CoA. (S)-3-Hydroxybutanoyl-CoA <=> Crotonoyl-CoA + H2O (R03026, EC 4.2.1.17). Catalysed by enoyl-CoA hydratase: H16_A1889, h16_A3307.
- (S)-3-Hydroxybutanoyl-CoA <=> Acetoacetyl-CoA. (S)-3-Hydroxybutanoyl-CoA + NAD+ <=> Acetoacetyl-CoA + NADH + H+ (R01975, EC 1.1.1.35). Catalysed by 3-hydroxyacyl-CoA dehydrogenase: h16_A0461 (H16_A0461), h16_A1526 (H16_A1526), h16_B0724 (H16_B0724).
- Acetoacetyl-CoA <=> Acetyl-CoA. 2 Acetyl-CoA <=> CoA + Acetoacetyl-CoA (R00238, EC 2.3.1.16, 2.3.1.9). Catalysed by acetyl-CoA C-acetyltransferase: h16_A0170 (H16_A0170), h16_A0867 (H16_A0867), h16_A0868 (H16_A0868), h16_A0872 (H16_A0872), h16_A1297 (H16_A1297), phaA (H16_A1438), bktB (H16_A1445), h16_A1528, h16_A1713 (H16_A1713), h16_A1720 (H16_A1720), h16_A1887, h16_A2148 (H16_A2148), h16_B0380 (H16_B0380), h16_B0381 (H16_B0381), h16_B0406 (H16_B0406), h16_B0662, h16_B0668, h16_B0759, h16_B1369 (H16_B1369), h16_B1771 (H16_B1771); acetyl-CoA acyltransferase: h16_A1528, h16_A1887, h16_B0662, h16_B0668, h16_B0759, h16_A0462, h16_A1290.
- Acetoacetyl-CoA <=> (R)-3-Hydroxybutanoyl-CoA. (R)-3-Hydroxybutanoyl-CoA + NADP+ <=> Acetoacetyl-CoA + NADPH + H+ (R01977, EC 1.1.1.36). Catalysed by acetoacetyl-CoA reductase: phaB1 (H16_A1439), phaB2 (H16_A2002), phaB3 (H16_A2171).
- 5-Oxopentanoate <=> Glutarate. 5-Oxopentanoate + NAD+ + H2O <=> Glutarate + NADH + H+ (R02401, EC 1.2.1.20). Catalysed by succinate-semialdehyde dehydrogenase / glutarate-semialdehyde dehydrogenase: gabD1 (H16_B0982), gabD2 (H16_B1179), gabD3 (H16_B1537), gabD4 (H16_B2057).
- Glutarate <=> Glutaryl-CoA. Glutarate + Succinyl-CoA <=> Glutaryl-CoA + Succinate (R13035, EC 2.8.3.-). Catalysed by glutaryl-CoA transferase: h16_A2770 (H16_A2770), h16_B1372 (H16_B1372).
- Glutaryl-CoA <=> Crotonoyl-CoA. Glutaryl-CoA + Electron-transferring flavoprotein <=> Crotonoyl-CoA + Reduced electron-transferring flavoprotein + CO2 (R02488, EC 1.3.8.6). Catalysed by glutaryl-CoA dehydrogenase: gcdH (H16_A2818).
- Delta1-Piperideine-2-carboxylate <=> L-Pipecolate. L-Pipecolate + NADP+ <=> Delta1-Piperideine-2-carboxylate + NADPH + H+ (R02203, EC 1.5.1.1). Catalysed by 1-piperideine-2-carboxylate/1-pyrroline-2-carboxylate reductase [NAD(P)H]: h16_A3673 (H16_A3673).
- L-2-Aminoadipate 6-semialdehyde <=> L-2-Aminoadipate (R13037). Catalysed by L-aminoadipate-semialdehyde dehydrogenase: h16_A3345 (H16_A3345).
- p-Tolualdehyde <=> Toluate. p-Tolualdehyde + NADP+ + H2O <=> Toluate + NADPH + H+ (R05289, EC 1.2.1.28). Catalysed by benzaldehyde dehydrogenase (NAD): h16_A1114 (H16_A1114), h16_A1772 (H16_A1772).
- 2-Methylbenzaldehyde <=> o-Toluate. 2-Methylbenzaldehyde + NADP+ + H2O <=> o-Toluate + NADPH + H+ (R05663, EC 1.2.1.28). Catalysed by benzaldehyde dehydrogenase (NAD): h16_A1114, h16_A1772.
- 3-Methylbenzaldehyde <=> m-Methylbenzoate. 3-Methylbenzaldehyde + NADP+ + H2O <=> m-Methylbenzoate + NADPH + H+ (R05664, EC 1.2.1.28). Catalysed by benzaldehyde dehydrogenase (NAD): h16_A1114, h16_A1772.
- Acetate <=> Acetyl-CoA. ATP + Acetate + CoA <=> AMP + Diphosphate + Acetyl-CoA (R00235, EC 6.2.1.1). Catalysed by acetyl-CoA synthetase: h16_A1197 (H16_A1197), h16_A1616 (H16_A1616), acoE (H16_A2525), h16_B0834 (H16_B0834), h16_B1102 (H16_B1102).
- 10-Formyltetrahydrofolate <=> 5,10-Methenyltetrahydrofolate. 5,10-Methenyltetrahydrofolate + H2O <=> 10-Formyltetrahydrofolate + H+ (R01655, EC 3.5.4.9). Catalysed by methylenetetrahydrofolate dehydrogenase (NADP+) / methenyltetrahydrofolate cyclohydrolase: folD (H16_A1370).
- 5,10-Methenyltetrahydrofolate <=> 5,10-Methylenetetrahydrofolate. 5,10-Methylenetetrahydrofolate + NADP+ <=> 5,10-Methenyltetrahydrofolate + NADPH (R01220, EC 1.5.1.5). Catalysed by methylenetetrahydrofolate dehydrogenase (NADP+) / methenyltetrahydrofolate cyclohydrolase: folD.
- 5,10-Methylenetetrahydrofolate <=> 5-Methyltetrahydrofolate. 5-Methyltetrahydrofolate + NAD+ <=> 5,10-Methylenetetrahydrofolate + NADH + H+ (R07168, EC 1.5.1.54). Catalysed by methylenetetrahydrofolate reductase (NADH): h16_A0246 (H16_A0246).
- E-Phenylitaconyl-CoA <=> (2S)-[(R)-Hydroxy(phenyl)methyl]succinyl-CoA. E-Phenylitaconyl-CoA + H2O <=> (2S)-[(R)-Hydroxy(phenyl)methyl]succinyl-CoA (R05599, EC 4.2.1.180). Catalysed by (E)-benzylidenesuccinyl-CoA hydratase: h16_B1905 (H16_B1905).
- Naphthalene <=> cis-1,2-Dihydronaphthalene-1,2-diol. Naphthalene + Oxygen + NADH + H+ <=> cis-1,2-Dihydronaphthalene-1,2-diol + NAD+ (R02968, EC 1.14.12.12). Catalysed by naphthalene 1,2-dioxygenase ferredoxin component: nagI (H16_A1631).
- (2R)-3-Sulfolactate <=> 3-Sulfopyruvate. (2R)-3-Sulfolactate + NAD+ <=> 3-Sulfopyruvate + NADH + H+ (R07136, EC 1.1.1.37). Catalysed by malate dehydrogenase: mdh1.
- 5-Carboxymethyl-2-hydroxymuconate <=> 5-Carboxy-2-oxohept-3-enedioate (R04379, EC 5.3.3.10). Catalysed by 5-carboxymethyl-2-hydroxymuconate isomerase: hpaF (H16_A0624), h16_B1250 (H16_B1250).
- 3-Oxopropanoate <=> Acetyl-CoA. 3-Oxopropanoate + CoA + NAD+ <=> Acetyl-CoA + CO2 + NADH + H+ (R00705, EC 1.2.1.18, 1.2.1.27). Catalysed by malonate-semialdehyde dehydrogenase (acetylating) / methylmalonate-semialdehyde dehydrogenase: mmsA1 (H16_A0273), mmsA2 (H16_A3664), mmsA3 (H16_B1191).
- 3-Oxopropanoate <=> Acetyl-CoA. 3-Oxopropanoate + CoA + NADP+ <=> Acetyl-CoA + CO2 + NADPH + H+ (R00706, EC 1.2.1.18). Catalysed by malonate-semialdehyde dehydrogenase (acetylating) / methylmalonate-semialdehyde dehydrogenase: mmsA1, mmsA2, mmsA3.
- (S)-Malate <=> Pyruvate + CO2. (S)-Malate + NADP+ <=> Pyruvate + CO2 + NADPH + H+ (R00216, EC 1.1.1.40). Catalysed by malate dehydrogenase (oxaloacetate-decarboxylating)(NADP+): maeB (H16_A1002), maeA (H16_A3153).
- Benzaldehyde <=> Benzoate. Benzaldehyde + NAD+ + H2O <=> Benzoate + NADH + H+ (R01419, EC 1.2.1.28). Catalysed by benzaldehyde dehydrogenase (NAD): h16_A1114, h16_A1772.
- Nitrite <=> Ammonia. Ammonia + 3 NADP+ + 2 H2O <=> Nitrite + 3 NADPH + 3 H+ (R00789, EC 1.7.1.4). Catalysed by nitrite reductase [NAD(P)H] large subunit: h16_B0777.
- Thiosulfate <=> Sulfate. Thiosulfate + 5 H2O + 8 Ferricytochrome c <=> 2 Sulfate + 8 Ferrocytochrome c + 10 H+ (R10151). Catalysed by L-cysteine S-thiosulfotransferase: soxA (H16_A3566); L-cysteine S-thiosulfotransferase: soxX (H16_A3565); S-sulfosulfanyl-L-cysteine sulfohydrolase: h16_A3563 (H16_A3563); sulfane dehydrogenase subunit SoxC: soxC (H16_A3572), h16_B2222 (H16_B2222); sulfur-oxidizing protein SoxY: soxY (H16_A3569), h16_B1045 (H16_B1045); sulfur-oxidizing protein SoxZ: soxZ (H16_A3568); S-disulfanyl-L-cysteine oxidoreductase SoxD: soxD (H16_A3571), h16_B2221 (H16_B2221).
- Anthranilate <=> Catechol. Anthranilate + Oxygen + NADH + H+ <=> Catechol + Ammonia + CO2 + NAD+ (R00823, EC 1.14.12.1). Catalysed by anthranilate 1,2-dioxygenase large subunit: h16_B0801 (H16_B0801); anthranilate 1,2-dioxygenase small subunit: h16_B0800 (H16_B0800).
- Anthranilate <=> Catechol. Anthranilate + Oxygen + NADPH + H+ <=> Catechol + Ammonia + CO2 + NADP+ (R00825, EC 1.14.12.1). Catalysed by anthranilate 1,2-dioxygenase large subunit: h16_B0801; anthranilate 1,2-dioxygenase small subunit: h16_B0800.
- Salicylate <=> 2,5-Dihydroxybenzoate. Salicylate + NADH + Oxygen + H+ <=> 2,5-Dihydroxybenzoate + NAD+ + H2O (R07709, EC 1.14.13.172). Catalysed by naphthalene 1,2-dioxygenase ferredoxin component: nagI; salicylate 5-hydroxylase large subunit: nagG (H16_A1633); salicylate 5-hydroxylase small subunit: nagH (H16_A1632).
- Salicylate <=> 2,5-Dihydroxybenzoate. Salicylate + NADPH + Oxygen + H+ <=> 2,5-Dihydroxybenzoate + NADP+ + H2O (R07710, EC 1.14.13.172). Catalysed by naphthalene 1,2-dioxygenase ferredoxin component: nagI; salicylate 5-hydroxylase large subunit: nagG; salicylate 5-hydroxylase small subunit: nagH.
- Hydrogen sulfide <=> Sulfur. Hydrogen sulfide + 2 Ferricytochrome c <=> Sulfur + 2 Ferrocytochrome c + 2 H+ (R09499, EC 1.8.2.3). Catalysed by sulfide dehydrogenase [flavocytochrome c] flavoprotein chain: hcaD (H16_A3575); cytochrome subunit of sulfide dehydrogenase: h16_A3576 (H16_A3576).
- Acetaldehyde <=> Acetate. Acetaldehyde + NAD+ + H2O <=> Acetate + NADH + H+ (R00710, EC 1.2.1.3). Catalysed by aldehyde dehydrogenase (NAD+): h16_A0745 (H16_A0745), h16_A1919 (H16_A1919), h16_B0421 (H16_B0421), h16_B0737 (H16_B0737), h16_B1534 (H16_B1534), h16_B1735 (H16_B1735), h16_B1751 (H16_B1751), h16_B1835 (H16_B1835); alcohol / (R,R)-butanediol / aldehyde dehydrogenase: adh (H16_A0757).
- Acetate <=> Acetyl-CoA. ATP + Acetate + CoA <=> ADP + Acetyl-CoA + Orthophosphate (R00229, EC 6.2.1.13). Catalysed by acetate---CoA ligase (ADP-forming): h16_B0358 (H16_B0358), pimA (H16_B0370), h16_B0404 (H16_B0404), h16_B0928 (H16_B0928).
- Acetaldehyde <=> Acetate. Acetaldehyde + NADP+ + H2O <=> Acetate + NADPH + H+ (R00711, EC 1.2.1.-). Catalysed by aldehyde dehydrogenase: exaC (H16_B1960).
- Glycolate <=> Glyoxylate. Glycolate + NADP+ <=> Glyoxylate + NADPH + H+ (R00465, EC 1.1.1.79). Catalysed by glyoxylate/hydroxypyruvate/2-ketogluconate reductase: h16_A2586; glyoxylate/hydroxypyruvate reductase: h16_A0185, serA3, serA5.
- Glycolate <=> Glyoxylate. Glycolate + Oxygen <=> Glyoxylate + Hydrogen peroxide (R00475, EC 1.1.3.15). Catalysed by glycolate dehydrogenase FAD-linked subunit: glcD1 (H16_A3094); glycolate dehydrogenase FAD-binding subunit: glcE (H16_A3096); glycolate dehydrogenase iron-sulfur subunit: glcF (H16_A3097).
- Glycolate <=> Glyoxylate. Glycolate + Acceptor <=> Glyoxylate + Reduced acceptor (R00476, EC 1.1.99.14). Catalysed by glycolate dehydrogenase FAD-linked subunit: glcD1; glycolate dehydrogenase FAD-binding subunit: glcE; glycolate dehydrogenase iron-sulfur subunit: glcF.
- Glycolate <=> Glyoxylate. Glycolate + NAD+ <=> Glyoxylate + NADH + H+ (R00717, EC 1.1.1.29). Catalysed by glycerate dehydrogenase: hprA.
- Succinate <=> Succinyl-CoA. Succinyl-CoA + Acetate <=> Acetyl-CoA + Succinate (R10343, EC 2.8.3.18). Catalysed by succinyl-CoA:acetate CoA-transferase: h16_A1358 (H16_A1358).
- Fumarate + Acetoacetate <=> 4-Fumarylacetoacetate. Acetoacetate + Fumarate <=> 4-Fumarylacetoacetate + H2O (R01364, EC 3.7.1.2). Catalysed by fumarylacetoacetase: fahA (H16_B1670); fumarylacetoacetate (FAA) hydrolase: mhpD2 (H16_A0143).
- (S)-Malate <=> Glyoxylate. (S)-Malate + CoA <=> Acetyl-CoA + H2O + Glyoxylate (R00472, EC 2.3.3.9). Catalysed by malate synthase: aceB (H16_A2217).
- Pyruvate <=> Phosphoenolpyruvate. ATP + Pyruvate <=> ADP + Phosphoenolpyruvate (R00200, EC 2.7.1.40). Catalysed by pyruvate kinase: pyk1 (H16_A0567), pyk2 (H16_A3602), pyk3 (H16_B0961).
- Phosphonoacetaldehyde <=> Phosphonoacetate. Phosphonoacetaldehyde + NAD+ + H2O <=> Phosphonoacetate + NADH + H+ (R04251, EC 1.2.1.-). Catalysed by phosphonoacetaldehyde dehydrogenase: h16_B0833 (H16_B0833), h16_B1947 (H16_B1947).
- Phosphonoacetate <=> Acetate. Phosphonoacetate + H2O <=> Acetate + Orthophosphate (R00318, EC 3.11.1.2). Catalysed by phosphonoacetate hydrolase: phnA (H16_B0836), h16_B1948 (H16_B1948).
- Pyruvate <=> Acetyl-CoA. Pyruvate + CoA + NAD+ <=> Acetyl-CoA + CO2 + NADH + H+ (R00209, EC 1.2.1.104). Catalysed by pyruvate dehydrogenase E1 component: pdhA1 (H16_A1374), pdhA2 (H16_A1753), aceE (H16_B1300); dihydrolipoyl dehydrogenase: pdhL (H16_A1377), odhL (H16_A2323), h16_B1098 (H16_B1098); pyruvate dehydrogenase E2 component (dihydrolipoyllysine-residue acetyltransferase): pdhB (H16_A1375), acoC (H16_B0146).
- Pyruvate + Succinate semialdehyde <=> 2,4-Dihydroxyhept-2-enedioate. Succinate semialdehyde + Pyruvate <=> 2,4-Dihydroxyhept-2-enedioate (R01647, EC 4.1.2.52). Catalysed by 4-hydroxy-2-oxoheptanedioate aldolase: hpaI1 (H16_A0615), hpaI2 (H16_B1180), PHG120.
- Succinate semialdehyde <=> Succinate. Succinate semialdehyde + NAD+ + H2O <=> Succinate + NADH + H+ (R00713, EC 1.2.1.16). Catalysed by succinate-semialdehyde dehydrogenase / glutarate-semialdehyde dehydrogenase: gabD1, gabD2, gabD3, gabD4.
- Succinate semialdehyde <=> Succinate. Succinate semialdehyde + NADP+ + H2O <=> Succinate + NADPH + H+ (R00714, EC 1.2.1.16, 1.2.1.79). Catalysed by succinate-semialdehyde dehydrogenase / glutarate-semialdehyde dehydrogenase: gabD1, gabD2, gabD3, gabD4.
- (S)-3-Hydroxybutanoyl-CoA <=> Acetoacetyl-CoA. (S)-3-Hydroxybutanoyl-CoA + NADP+ <=> Acetoacetyl-CoA + NADPH + H+ (R01976, EC 1.1.1.157). Catalysed by 3-hydroxybutyryl-CoA dehydrogenase: paaH1, paaH2, h16_B1652.
- 4-Methylcatechol <=> 3-Methyl-cis,cis-hexadienedioate. 4-Methylcatechol + Oxygen <=> 3-Methyl-cis,cis-hexadienedioate (R05299, EC 1.13.11.1). Catalysed by catechol 1,2-dioxygenase: pcaH2, catA.
- 3-Methyl-cis,cis-hexadienedioate <=> 3-Methylmuconolactone (R09229, EC 5.5.1.1). Catalysed by muconate cycloisomerase: catB3, catB4, catB2, catB1.
- Oxaloacetate <=> Phosphoenolpyruvate. GTP + Oxaloacetate <=> GDP + Phosphoenolpyruvate + CO2 (R00431, EC 4.1.1.32). Catalysed by phosphoenolpyruvate carboxykinase (GTP): pepck (H16_A3711).
- Oxaloacetate <=> Phosphoenolpyruvate. ITP + Oxaloacetate <=> IDP + Phosphoenolpyruvate + CO2 (R00726, EC 4.1.1.32). Catalysed by phosphoenolpyruvate carboxykinase (GTP): pepck.
- Adipyl-CoA <=> 5-Carboxy-2-pentenoyl-CoA. Adipyl-CoA + FAD <=> 5-Carboxy-2-pentenoyl-CoA + FADH2 (R06943, EC 1.3.99.-). Catalysed by acyl-CoA dehydrogenase: h16_B0485 (H16_B0485), h16_B1371 (H16_B1371), h16_B2555 (H16_B2555).
- L-Glutamate <=> L-Glutamine. 2 L-Glutamate + NADP+ <=> L-Glutamine + 2-Oxoglutarate + NADPH + H+ (R00114, EC 1.4.1.13). Catalysed by glutamate synthase (NADPH) large chain: gltB1; glutamate synthase (NADPH) small chain: gltD.
- L-Glutamate <=> 2-Oxoglutarate. L-Glutamate + NAD+ + H2O <=> 2-Oxoglutarate + Ammonia + NADH + H+ (R00243, EC 1.4.1.2, 1.4.1.3). Catalysed by glutamate dehydrogenase (NAD(P)+): gdhA1; glutamate dehydrogenase: gudB (H16_A1356).
- 2-Oxoglutarate <=> Succinyl-CoA. 2-Oxoglutarate + CoA + NAD+ <=> Succinyl-CoA + CO2 + NADH + H+ (R08549, EC 1.2.1.105). Catalysed by 2-oxoglutarate dehydrogenase E1 component: odhA (H16_A2325); dihydrolipoyl dehydrogenase: pdhL, odhL, h16_B1098; 2-oxoglutarate dehydrogenase E2 component (dihydrolipoamide succinyltransferase): odhB (H16_A2324).
- 4-Aminobutanoate <=> Succinate semialdehyde. 4-Aminobutanoate + 2-Oxoglutarate <=> Succinate semialdehyde + L-Glutamate (R01648, EC 2.6.1.19). Catalysed by 4-aminobutyrate aminotransferase: gabT (H16_B0981).
- L-Glutamate <=> L-Glutamyl-tRNA(Glu). tRNA(Glu) + L-Glutamate + ATP <=> L-Glutamyl-tRNA(Glu) + Diphosphate + AMP (R05578, EC 6.1.1.17). Catalysed by glutamyl-tRNA synthetase: gltX1 (H16_A2403).
- L-Glutamyl-tRNA(Glu) <=> (S)-4-Amino-5-oxopentanoate. L-Glutamyl-tRNA(Glu) + NADPH + H+ <=> (S)-4-Amino-5-oxopentanoate + tRNA(Glu) + NADP+ (R04109, EC 1.2.1.70). Catalysed by glutamyl-tRNA reductase: hemA (H16_A3339).
- (S)-4-Amino-5-oxopentanoate <=> 5-Aminolevulinate. 5-Aminolevulinate <=> (S)-4-Amino-5-oxopentanoate (R02272, EC 5.4.3.8). Catalysed by glutamate-1-semialdehyde 2,1-aminomutase: hemL (H16_A0734).
- 5-Aminolevulinate <=> Porphobilinogen. 2 5-Aminolevulinate <=> Porphobilinogen + 2 H2O (R00036, EC 4.2.1.24). Catalysed by porphobilinogen synthase: hemB (H16_A3453).
- Porphobilinogen <=> Hydroxymethylbilane. 4 Porphobilinogen + H2O <=> Hydroxymethylbilane + 4 Ammonia (R00084, EC 2.5.1.61). Catalysed by hydroxymethylbilane synthase: hemC (H16_A2920).
- Hydroxymethylbilane <=> Uroporphyrinogen III. Hydroxymethylbilane <=> Uroporphyrinogen III + H2O (R03165, EC 4.2.1.75). Catalysed by uroporphyrinogen III methyltransferase / synthase: hemXD (H16_A2919).
- Uroporphyrinogen III <=> Precorrin 2. 2 S-Adenosyl-L-methionine + Uroporphyrinogen III <=> 2 S-Adenosyl-L-homocysteine + Precorrin 2 (R03194, EC 2.1.1.107). Catalysed by uroporphyrin-III C-methyltransferase: cysG (H16_A2994), nirE (H16_B2285); uroporphyrinogen III methyltransferase / synthase: hemXD.
- Isocitrate <=> Glyoxylate. Isocitrate <=> Succinate + Glyoxylate (R00479, EC 4.1.3.1). Catalysed by isocitrate/methylisocitrate lyase: iclA, iclB.
- Isocitrate <=> 2-Oxoglutarate. Isocitrate + NAD+ <=> 2-Oxoglutarate + CO2 + NADH + H+ (R00709, EC 1.1.1.41). Catalysed by isocitrate dehydrogenase (NAD+): icd3 (H16_B1016).
- 3-Phospho-D-glycerate <=> 3-Phosphonooxypyruvate. 3-Phospho-D-glycerate + NAD+ <=> 3-Phosphonooxypyruvate + NADH + H+ (R01513, EC 1.1.1.95). Catalysed by D-3-phosphoglycerate dehydrogenase / 2-oxoglutarate reductase: serA1 (H16_A3712), serA2 (H16_B0347), serA4 (H16_B0824), serA6 (H16_B1819).
- Glycerone phosphate <=> Methylglyoxal. Glycerone phosphate <=> Methylglyoxal + Orthophosphate (R01016, EC 4.2.3.3). Catalysed by methylglyoxal synthase: mgsA (H16_A0932).
- D-Ribose 5-phosphate <=> 5-Phospho-alpha-D-ribose 1-diphosphate. ATP + D-Ribose 5-phosphate <=> AMP + 5-Phospho-alpha-D-ribose 1-diphosphate (R01049, EC 2.7.6.1). Catalysed by ribose-phosphate pyrophosphokinase: prsA (H16_A0372).
- N6-Hydroxy-L-lysine <=> N6-Acetyl-N6-hydroxy-L-lysine. Acetyl-CoA + N6-Hydroxy-L-lysine <=> CoA + N6-Acetyl-N6-hydroxy-L-lysine (R03168, EC 2.3.1.102). Catalysed by acetyl CoA:N6-hydroxylysine acetyl transferase: h16_B1681 (H16_B1681).
- D-Lysine <=> 6-Amino-2-oxohexanoate. D-Lysine + 2-Oxo acid <=> 6-Amino-2-oxohexanoate + D-Amino acid (R02851, EC 2.6.1.21). Catalysed by D-alanine transaminase: dat (H16_A2521).
- Delta1-Piperideine-2-carboxylate <=> L-Pipecolate. L-Pipecolate + NAD+ <=> Delta1-Piperideine-2-carboxylate + NADH + H+ (R02201, EC 1.5.1.1). Catalysed by 1-piperideine-2-carboxylate/1-pyrroline-2-carboxylate reductase [NAD(P)H]: h16_A3673.
- L-Serine <=> O-Acetyl-L-serine. L-Serine + Acetyl-CoA <=> O-Acetyl-L-serine + CoA (R00586, EC 2.3.1.30). Catalysed by serine O-acetyltransferase: cysE (H16_A1216).
- Hydrogen sulfide + O-Acetyl-L-serine <=> Acetate + L-Cysteine. O-Acetyl-L-serine + Hydrogen sulfide <=> L-Cysteine + Acetate (R00897, EC 2.5.1.47). Catalysed by cysteine synthase: cysK2 (H16_A1903), cysK4 (H16_B2378).
- L-Serine <=> 5,10-Methylenetetrahydromethanopterin. L-Serine + 5,6,7,8-Tetrahydromethanopterin <=> 5,10-Methylenetetrahydromethanopterin + Glycine + H2O (R09099, EC 2.1.2.1). Catalysed by glycine hydroxymethyltransferase: glyA.
- 2-Phospho-D-glycerate <=> 3-Phospho-D-glycerate (R01518, EC 5.4.2.11). Catalysed by 2,3-bisphosphoglycerate-dependent phosphoglycerate mutase: pgam1 (H16_A0332); 2,3-bisphosphoglycerate-dependent phosphoglycerate mutase: pgam2 (H16_A0493).
- 6-Phospho-D-gluconate <=> 6-Phospho-2-dehydro-D-gluconate. 6-Phospho-D-gluconate + NAD+ <=> 6-Phospho-2-dehydro-D-gluconate + NADH + H+ (R02032, EC 1.1.1.43). Catalysed by phosphogluconate 2-dehydrogenase: kguD (H16_B1813).
- 6-Phospho-D-gluconate <=> 6-Phospho-2-dehydro-D-gluconate. 6-Phospho-D-gluconate + NADP+ <=> 6-Phospho-2-dehydro-D-gluconate + NADPH + H+ (R02034, EC 1.1.1.43). Catalysed by phosphogluconate 2-dehydrogenase: kguD.
- alpha-D-Glucose 6-phosphate <=> beta-D-Fructose 6-phosphate (R02740, EC 5.3.1.9). Catalysed by glucose-6-phosphate isomerase: pgi1, pgi2.
